Organism: Rattus norvegicus
Category: Metabolic

Description:
A triglyceride (TG, triacylglycerol, TAG, or triacylglyceride) is an ester derived from glycerol and three fatty acids. Triglycerides are the main constituents of body fat in humans and other animals, as well as vegetable fat. They are also present in the blood to enable the bidirectional transference of adipose fat and blood glucose from the liver, and are a major component of human skin oils (Wikipedia). De novo biosynthesis of triglycerides is also known as the phosphatidic acid pathway, and it is mainly associated with the liver and adipose tissue. All membrane-localized enzymes are coloured dark green in the image. First, dihydroxyacetone phosphate (or glycerone phosphate) from glycolysis is used by the cytosolic enzyme glycerol-3-phosphate dehydrogenase [NAD(+)] to synthesize sn-glycerol 3-phosphate. Second, the mitochondrial outer membrane enzyme glycerol-3-phosphate acyltransferase esterifies an acyl-group to the sn-1 position of sn-glycerol 3-phosphate to form 1-acyl-sn-glycerol 3-phosphate (lysophosphatidic acid or LPA). The next three steps are localized to the endoplasmic reticulum membrane. The enzyme 1-acyl-sn-glycerol-3-phosphate acyltransferase converts LPA into phosphatidic acid (1,2-diacyl-sn-glycerol 3-phosphate) by esterifying an acyl-group to the sn-2 position of the glycerol backbone. Next, magnesium-dependent phosphatidate phosphatase catalyzes the conversion of phosphatidic acid into diacylglycerol. Last, the enzyme diacylglycerol O-acyltransferase synthesizes triacylglycerol from diacylglycerol and a fatty acyl-CoA.

Steps:
1. NADH + Dihydroxyacetone phosphate + Hydrogen Ion => NAD + Glycerol 3-phosphate; catalysed by Glycerol-3-phosphate dehydrogenase [NAD(+)], cytoplasmic (Gpd1l)
2. Glycerol 3-phosphate + Stearidonoyl-CoA => Coenzyme A + LPA(18:4(6Z,9Z,12Z,15Z)/0:0); catalysed by Glycerol-3-phosphate acyltransferase 2, mitochondrial (Gpat2)
3. Transport: LPA(18:4(6Z,9Z,12Z,15Z)/0:0) [Mitochondrial Outer Membrane] => LPA(18:4(6Z,9Z,12Z,15Z)/0:0) [Endoplasmic Reticulum Membrane]
4. Eicosanoyl-CoA + LPA(18:4(6Z,9Z,12Z,15Z)/0:0) => Coenzyme A + PA(18:4(6Z,9Z,12Z,15Z)/20:0); catalysed by 1-acylglycerol-3-phosphate O-acyltransferase 1
5. Water + PA(18:4(6Z,9Z,12Z,15Z)/20:0) => DG(18:4(6Z,9Z,12Z,15Z)/20:0/0:0) + Phosphate; catalysed by Lipin 2
6. Clupanodonoyl-CoA + DG(18:4(6Z,9Z,12Z,15Z)/20:0/0:0) => Coenzyme A + TG(18:4(6Z,9Z,12Z,15Z)/20:0/22:5(7Z,10Z,13Z,16Z,19Z)); catalysed by Diacylglycerol O-acyltransferase (Dgat1)

Linked pathways:
Glycolysis via Dihydroxyacetone phosphate

Proteins:
Glycerol-3-phosphate dehydrogenase [NAD(+)] (Gpd1l, D3ZAP9); Glycerol-3-phosphate acyltransferase 2, mitochondrial (Gpat2, D3ZI76); 1-acylglycerol-3-phosphate O-acyltransferase 1; Lipin 2; Diacylglycerol O-acyltransferase 1 (Dgat1, Q9ERM3)

Metabolites:
Clupanodonoyl-CoA; Coenzyme A; DG(18:4(6Z,9Z,12Z,15Z)/20:0/0:0); Dihydroxyacetone phosphate; Eicosanoyl-CoA; Glycerol 3-phosphate; Hydrogen Ion; LPA(18:4(6Z,9Z,12Z,15Z)/0:0); NAD; NADH; PA(18:4(6Z,9Z,12Z,15Z)/20:0); Phosphate; Stearidonoyl-CoA; TG(18:4(6Z,9Z,12Z,15Z)/20:0/22:5(7Z,10Z,13Z,16Z,19Z)); Water

Pathway: De Novo Triacylglycerol Biosynthesis TG(18:4(6Z,9Z,12Z,15Z)/20:0/22:5(7Z,10Z,13Z,16Z,19Z)) (SMP0091316, PW092336)